One subsystem of Model_iCZ946 (Fabian11lrg/CobraPy-Model-Photosynthesis), a genome-scale metabolic model of an organism or community that the file does not name: 3 reactions and 3 genes.

1. malate dehydrogenase, chloroplast, EC 1.1.1.37
   H+ + NADH + Oxaloacetate => L-Malate + NAD+  (chloroplast)
   Genes: maker_Scaffold_895-snap-gene-0.40

2. malate dehydrogenase, mitochondrial, EC 1.1.1.37
   H+ + NADH + Oxaloacetate <=> L-Malate + NAD+  (mitochondrion)
   Genes: maker_Scaffold_1124-augustus-gene-0.49

3. malate dehydrogenase (NAD), EC 1.1.1.37
   H+ + NADH + Oxaloacetate <=> L-Malate + NAD+  (glyoxysome)
   Genes: maker_Scaffold_33-augustus-gene-0.119

Subsystem: TCA cycle;Carbon fixation;CO2 fixation